One subsystem of Gut microbiome atlas model msp_0136, a genome-scale metabolic model of Prevotella sp. P4-51 & PA-67 & P5-64 & P5-108 & CAG:474 (metagenomic species pangenome msp_0136): 47 reactions.
The model file names no subsystems; reactions are grouped by the subsystem or pathway that their identifiers have in BiGG, VMH, KEGG or MetaCyc, so a group may be only a fragment of its pathway.

reaction | equation | compartment | EC | gene rule | PMID
Acetyl-CoA:carbon-dioxide ligase (ADP-forming) | ATP + Acetyl-CoA + H2CO3 <=> ADP + Phosphate + H+ + Malonyl-CoA | cytosol | 6.4.1.2 | - | -
malonyl-ACP:[acyl-carrier-protein] transferase | Malonyl-CoA + ACP <=> CoA + Malonyl-acyl-carrierprotein- | cytosol | 2.3.1.0, 2.3.1.39, 2.3.1.85, 2.3.1.86 | - | -
Octanoyl-[acyl-carrier protein]:malonyl-[acyl-carrier-protein] | H+ + Octanoyl-ACP + Malonyl-acyl-carrierprotein- => CO2 + 3-oxodecanoyl-acp + ACP | cytosol | 2.3.1.41, 2.3.1.85, 2.3.1.86, 2.3.1.179, 2.3.1.180 | - | -
(3R)-3-Hydroxydecanoyl-[acyl-carrier-protein]:NADP+ oxidoreductase | NADPH + H+ + 3-oxodecanoyl-acp => NADP + (R)-3-Hydroxydecanoyl-[acyl-carrier protein] | cytosol | 1.1.1.100, 2.3.1.85, 2.3.1.86 | - | -
(3R)-3-Hydroxybutanoyl-[acyl-carrier-protein] hydro-lyase | (R)-3-Hydroxydecanoyl-[acyl-carrier protein] <=> H2O + (2E)-Decenoyl-[acp] | cytosol | 2.3.1.85, 2.3.1.86, 4.2.1.58, 4.2.1.60, 4.2.1.61 | - | -
Decanoyl-[acyl-carrier protein]:malonyl-CoA | NADH + H+ + (2E)-Decenoyl-[acp] => NAD + Decanoyl-ACP | cytosol | 1.3.1.9, 2.3.1.86 | - | -
Decanoyl-[acyl-carrier protein]:malonyl-[acyl-carrier-protein] | H+ + Decanoyl-ACP + Malonyl-acyl-carrierprotein- => CO2 + 3-oxododecanoyl-acp + ACP | cytosol | 2.3.1.41, 2.3.1.85, 2.3.1.86, 2.3.1.179, 2.3.1.180 | - | -
(3R)-3-Hydroxydodecanoyl-[acyl-carrier-protein]:NADP+ oxidoreductase | NADPH + H+ + 3-oxododecanoyl-acp => NADP + D-3-Hydroxydodecanoyl-[acp] | cytosol | 1.1.1.100, 2.3.1.85, 2.3.1.86 | - | -
(3R)-3-Hydroxybutanoyl-[acyl-carrier-protein] hydro-lyase | D-3-Hydroxydodecanoyl-[acp] <=> H2O + (2E)-Dodecenoyl-[acp] | cytosol | 2.3.1.85, 2.3.1.86, 4.2.1.58, 4.2.1.60, 4.2.1.61 | - | -
Dodecanoyl-[acyl-carrier protein]:malonyl-CoA | NADH + H+ + (2E)-Dodecenoyl-[acp] => NAD + Dodecanoyl-ACP | cytosol | 1.3.1.9, 2.3.1.86 | - | -
dodecanoyl-[acyl-carrier-protein]:malonyl-[acyl-carrier-protein] | H+ + Dodecanoyl-ACP + Malonyl-acyl-carrierprotein- => CO2 + 3-oxotetradecanoyl-acp + ACP | cytosol | 2.3.1.41, 2.3.1.85, 2.3.1.86, 2.3.1.179, 2.3.1.180 | - | -
(3R)-3-Hydroxytetradecanoyl-[acyl-carrier-protein]:NADP+ | NADPH + H+ + 3-oxotetradecanoyl-acp => NADP + HMA | cytosol | 1.1.1.100, 2.3.1.85, 2.3.1.86 | - | -
(3R)-3-Hydroxypalmitoyl-[acyl-carrier-protein] hydro-lyase | HMA <=> H2O + (2E)-Tetradecenoyl-[acp] | cytosol | 2.3.1.85, 2.3.1.86, 4.2.1.61 | - | -
Tetradecanoyl-[acyl-carrier protein]:malonyl-CoA | NADH + H+ + (2E)-Tetradecenoyl-[acp] => NAD + Myristoyl-ACP | cytosol | 1.3.1.9, 2.3.1.86 | - | -
Tetradecanoyl-[acyl-carrier protein]:malonyl-[acyl-carrier-protein] | H+ + Myristoyl-ACP + Malonyl-acyl-carrierprotein- => CO2 + 3-oxohexadecanoyl-acp + ACP | cytosol | 2.3.1.41, 2.3.1.85, 2.3.1.86, 2.3.1.179, 2.3.1.180 | - | -
(3R)-3-Hydroxypalmitoyl-[acyl-carrier-protein]:NADP+ oxidoreductase | NADPH + H+ + 3-oxohexadecanoyl-acp => NADP + R-3-hydroxypalmitoyl-acyl-carrierprotein- | cytosol | 1.1.1.100, 2.3.1.85, 2.3.1.86 | - | -
(3R)-3-Hydroxypalmitoyl-[acyl-carrier-protein] hydro-lyase | R-3-hydroxypalmitoyl-acyl-carrierprotein- <=> H2O + (2E)-Hexadecenoyl-[acp] | cytosol | 2.3.1.85, 2.3.1.86, 4.2.1.61 | - | -
Hexadecanoyl-[acyl-carrier protein]:malonyl-CoA | NADH + H+ + (2E)-Hexadecenoyl-[acp] => NAD + hexadecanoyl-acp | cytosol | 1.3.1.9, 2.3.1.86 | - | -
Oleoyl-[acyl-carrier-protein] hydrolase | H2O + hexadecanoyl-acp => H+ + Palmitate + ACP | cytosol | 2.3.1.85, 3.1.2.14 | - | -
Palmitate:CoA ligase (AMP-forming) | ATP + CoA + H+ + Palmitate => PPi + AMP + Palmitoyl-CoA | cytosol | 6.2.1.3 | - | -
Hexadecanoyl-[acyl-carrier protein:malonyl-CoA | NADPH + H+ + (2E)-Hexadecenoyl-[acp] => NADP + hexadecanoyl-acp | cytosol | 1.3.1.10, 2.3.1.85 | - | -
fatty-acyl-ACP hydrolase | H2O + Myristoyl-ACP => H+ + Myristic acid + ACP | cytosol | 3.1.2.14 | - | -
Tetradecanoyl-[acyl-carrier protein]:malonyl-CoA | NADPH + H+ + (2E)-Tetradecenoyl-[acp] => NADP + Myristoyl-ACP | cytosol | 1.3.1.10, 2.3.1.85 | - | -
Dodecanoyl-[acyl-carrier-protein] hydrolase | H2O + Dodecanoyl-ACP => H+ + ddca + ACP | cytosol | 3.1.2.21, 3.1.2.14 | - | -
Dodecanoyl-[acyl-carrier protein]: malonyl-CoA | NADPH + H+ + (2E)-Dodecenoyl-[acp] => NADP + Dodecanoyl-ACP | cytosol | 1.3.1.10, 2.3.1.85 | - | -
fatty-acyl-ACP hydrolase | H2O + Decanoyl-ACP => H+ + Decanoate + ACP | cytosol | 3.1.2.14, 3.1.2.- | - | -
Decanoyl-[acyl-carrier protein]:malonyl-CoA | NADPH + H+ + (2E)-Decenoyl-[acp] => NADP + Decanoyl-ACP | cytosol | 1.3.1.10, 2.3.1.85 | - | -
butyryl-[acyl-carrier protein]:malonyl-[acyl-carrier-protein] | H+ + Butyryl-ACP + Malonyl-acyl-carrierprotein- => CO2 + 3-Oxohexanoyl-[acp] + ACP | cytosol | 2.3.1.41, 2.3.1.85, 2.3.1.86, 2.3.1.179, 2.3.1.180 | - | -
(3R)-3-Hydroxyhexanoyl-[acyl-carrier-protein]:NADP+ oxidoreductase | NADPH + H+ + 3-Oxohexanoyl-[acp] => NADP + D-3-Hydroxyhexanoyl-[acp] | cytosol | 1.1.1.100, 2.3.1.85, 2.3.1.86 | - | -
(3R)-3-Hydroxybutanoyl-[acyl-carrier-protein] hydro-lyase | D-3-Hydroxyhexanoyl-[acp] <=> H2O + (2E)-Hexenoyl-[acp] | cytosol | 2.3.1.85, 2.3.1.86, 4.2.1.58 | - | -
Hexanoyl-[acyl-carrier protein]:malonyl-CoA | NADH + H+ + (2E)-Hexenoyl-[acp] => NAD + Hexanoyl-ACP | cytosol | 1.3.1.9, 2.3.1.86 | - | -
hexanoyl-[acyl-carrier protein]:malonyl-[acyl-carrier-protein] | H+ + Hexanoyl-ACP + Malonyl-acyl-carrierprotein- => CO2 + 3-oxooctanoyl-acp + ACP | cytosol | 2.3.1.41, 2.3.1.85, 2.3.1.86, 2.3.1.179, 2.3.1.180 | - | -
(3R)-3-Hydroxyoctanoyl-[acyl-carrier-protein]:NADP+ oxidoreductase | NADPH + H+ + 3-oxooctanoyl-acp => NADP + (R)-3-Hydroxyoctanoyl-[acyl-carrier protein] | cytosol | 1.1.1.100, 2.3.1.85, 2.3.1.86 | - | -
(3R)-3-Hydroxybutanoyl-[acyl-carrier-protein] hydro-lyase | (R)-3-Hydroxyoctanoyl-[acyl-carrier protein] <=> H2O + (2E)-Octenoyl-[acp] | cytosol | 2.3.1.85, 2.3.1.86, 4.2.1.58, 4.2.1.59, 4.2.1.61 | - | -
Octanoyl-[acyl-carrier protein]:malonyl-CoA | NADH + H+ + (2E)-Octenoyl-[acp] => NAD + Octanoyl-ACP | cytosol | 1.3.1.9, 2.3.1.86 | - | -
fatty-acyl-ACP hydrolase | H2O + Octanoyl-ACP => H+ + octanoate + ACP | cytosol | 3.1.2.14, 3.1.2.- | - | -
Octanoyl-[acyl-carrier protein]:malonyl-CoA | NADPH + H+ + (2E)-Octenoyl-[acp] => NADP + Octanoyl-ACP | cytosol | 1.3.1.10, 2.3.1.85 | - | -
Hexanoyl-[acyl-carrier protein]:oxoacyl- and enoyl-reducing and | NADPH + H+ + (2E)-Hexenoyl-[acp] => NADP + Hexanoyl-ACP | cytosol | 1.3.1.10, 2.3.1.85 | - | -
Acyl-[acyl-carrier-protein]:malonyl-[acyl-carrier-protein] | H+ + Malonyl-acyl-carrierprotein- + Acetyl-ACP => CO2 + Acetoacetyl-ACP + ACP | cytosol | 2.3.1.41, 2.3.1.85, 2.3.1.86, 2.3.1.179, 2.3.1.180 | - | -
(3R)-3-Hydroxybutanoyl-[acyl-carrier protein]:NADP+ oxidoreductase | NADP + (R)-3-Hydroxybutanoyl-[acyl-carrier protein] <=> NADPH + H+ + Acetoacetyl-ACP | cytosol | 1.1.1.100, 2.3.1.85, 2.3.1.86 | - | -
(3R)-3-Hydroxybutanoyl-[acyl-carrier-protein] hydro-lyase | (R)-3-Hydroxybutanoyl-[acyl-carrier protein] <=> H2O + But-2-enoyl-[acyl-carrier protein] | cytosol | 4.2.1.58 | - | -
Butyryl-[acyl-carrier protein]:malonyl-CoA | NADH + H+ + But-2-enoyl-[acyl-carrier protein] => NAD + Butyryl-ACP | cytosol | 1.3.1.9, 2.3.1.86 | - | -
Butyryl-[acyl-carrier protein]:malonyl-CoA | NADPH + H+ + But-2-enoyl-[acyl-carrier protein] => NADP + Butyryl-ACP | cytosol | 1.3.1.10 | - | -
3oxoacyl-acp reductase (c18:0) | NADPH + H+ + 3-Oxostearoyl-[acp] => NADP + 3-Hydroxystearoyl-[acp] | cytosol | 1.1.1.100 | - | -
3hydroxyacyl-acp dehydratase (c18:0) | H2O + (2E)-Octadecenoyl-[acp] => 3-Hydroxystearoyl-[acp] | cytosol | 4.2.1.- | - | -
rxn07579 | NADH + H+ + (2E)-Octadecenoyl-[acp] => NAD + Stearoyl-[acyl-carrier protein] | cytosol | 1.3.1.- | - | -
fatty-acyl-ACP hydrolase | H2O + Octadecanoyl-ACP => H+ + ocdca + ACP | cytosol | 3.1.2.14 | - | -

Subsystem: Fatty acid biosynthesis